90245.4 (emmamglass/Bacterial_Pathogens_GENRE_Database), a genome-scale metabolic model of Oligella urethralis: subsystems with one or two reactions
The model file names no subsystems; reactions are grouped by the subsystem or pathway that their identifiers have in BiGG, VMH, KEGG or MetaCyc, so a group may be only a fragment of its pathway.
The model names genes by KEGG entries, such as cag:Cagg_1331. These are probably homologs, not this organism's own genes.

Carbon fixation pathways in prokaryotes
1. Succinyl-Coa:Malate Coa-Transferase, EC 2.8.3.-, 2.8.3.22
   L-Malate + Succinyl-CoA <=> Malyl-CoA + Succinate  (cytosol)
   Genes: cag:Cagg_1331

unsaturated, even numbered fatty acid beta-oxidation
1. Atech2, EC 4.2.1.119, 4.2.1.17, 4.2.1.55
   3-Hydroxybutanoyl-CoA <=> H2O + Crotonyl-CoA  (cytosol)
   Genes: our:CEQ07_03085 or dex:HWD60_13890 or anx:ACH33_09500

cyanate degradation
1. Carbonic acid hydro-lyase, EC 4.2.1.1
   H2CO3 + H+ <=> H2O + CO2  (cytosol)
   Genes: mep:MPQ_0512 or our:CEQ07_04965 or alg:AQULUS_11450 or asip:AQUSIP_11000

Drug metabolism - other enzymes
1. 6-thioinosine 5'-monophosphate:NAD+ oxidoreductase, EC 1.1.1.205
   6-Thioinosine 5'-monophosphate + H2O + NAD <=> 6-Thioxanthine 5'-monophosphate + NADH + H+  (cytosol)
   Genes: our:CEQ07_04665 or lmir:NCTC12852_01682 or mvu:Metvu_1243
2. 6-Thioxanthine 5'-Monophosphate:L-Glutamine Amido-Ligase (Amp-Forming), EC 6.3.5.2
   H2O + ATP + L-Glutamine + 6-Thioxanthine 5'-monophosphate <=> 6-Thioguanosine monophosphate + PPi + AMP + L-Glutamate + 3 H+  (cytosol)
   Genes: our:CEQ07_04670

Phosphonate and phosphinate metabolism
1. N-acetyldemethylphosphinothricin:L-alanine:L-alanine ligase(AMP-forming)
   N-Adpt + 2 L-Alanine + H2O + 3 ATP <=> N-Acetyldemethylphosphinothricin tripeptide + 3 PPi + 3 AMP + 6 H+  (cytosol)
   Genes: ag:CAJ14037

Ether lipid metabolism
1. R07385, EC 3.1.4.4
   Plasmenylethanolamine + H2O <=> Aminoethanol + 2-Acyl-1-(1-alkenyl)-sn-glycero-3-phosphate + H+  (cytosol)
   Genes: pve:UC34_13150

Lipoic acid metabolism
1. lipoyl-[acp]:protein N6-lipoyltransferase, EC 2.3.1.181
   Lipoyl-ACP + Apoprotein <=> ACP + Protein N6-(lipoyl)lysine + H+  (cytosol)
   Genes: our:CEQ07_10155
2. octanoyl-[acp]:protein N6-octanoyltransferase, EC 2.3.1.181
   Octanoyl-ACP + Apoprotein <=> Protein N6-(octanoyl)lysine + H+ + ACP  (cytosol)
   Genes: our:CEQ07_10155

Biosynthesis of ansamycins
1. 1-deoxy-1-imino-D-erythrose 4-phosphate synthase, EC 2.2.1.1
   ribose-5-phosphate + Aminofructose 6-phosphate <=> Iminoerythrose 4-phosphate + Sedoheptulose7-phosphate  (cytosol)
   Genes: our:CEQ07_05345 or our:CEQ07_05340 or apv:Apar_0129 or our:CEQ07_02665
2. S-Adenosyl-L-Methionine:27-O-Demethylrifamycin-Sv 27-O-Methyltransferase, EC 2.1.1.-
   Rifamycin => 27-O-Demethyl-rifamycin SV  (cytosol)
   Genes: saq:Sare_1271

Carbon fixation in photosynthetic organisms
1. Transketolase, Putative, EC 2.2.1.1
   D-fructose-6-phosphate + Glyceraldehyde3-phosphate <=> D-Erythrose4-phosphate + D-Xylulose5-phosphate  (cytosol)
   Genes: our:CEQ07_05345 or our:CEQ07_05340 or apv:Apar_0129 or our:CEQ07_02665
2. Sedoheptulose 1,7-Bisphosphate D-Glyceraldehyde-3-Phosphate-Lyase, EC 4.1.2.-, 4.1.2.13
   Glycerone-phosphate + D-Erythrose4-phosphate <=> Sedoheptulose 1,7-bisphosphate  (cytosol)
   Genes: our:CEQ07_09045

Ethylbenzene degradation
1. R05506, EC 2.3.1.-, 2.3.1.16
   Benzoyl acetyl-CoA + CoA <=> Benzoyl-CoA + Acetyl-CoA  (cytosol)
   Genes: our:CEQ07_10785 or our:CEQ07_11115

Biosynthesis of vancomycin group antibiotics
1. rxn04482
   (S)-4-Hydroxymandelate + FMN <=> 4-Hydroxybenzoylformate + FMNH2  (cytosol)
   Genes: our:CEQ07_08655

Naphthalene degradation
1. Alcohol:Nad+ Oxidoreductase, EC 1.1.1.1
   (2-Naphthyl)methanol + NAD <=> 2-Naphthaldehyde + NADH + H+  (cytosol)
   Genes: pact:CA264_20025 or trb:HB776_05105 or our:CEQ07_08630 or ara:Arad_2774 or our:CEQ07_11495
2. 1-Hydroxymethylnaphthalene:Nad+ Oxidoreductase, EC 1.1.1.1
   1-Naphthalenemethanol + NAD <=> 1-Naphthaldehyde + NADH + H+  (cytosol)
   Genes: pact:CA264_20025 or trb:HB776_05105 or our:CEQ07_08630 or ara:Arad_2774 or our:CEQ07_11495

Retinol metabolism
1. Retinol Dehydrogenase, EC 1.1.1.1, 1.1.1.105
   Retinol + NAD <=> Retinal + NADH + H+  (cytosol)
   Genes: pact:CA264_20025 or trb:HB776_05105 or our:CEQ07_08630 or ara:Arad_2774

Steroid degradation
1. 3-Hydroxy-9,10-Secoandrosta-1,3,5(10)-Triene-9,17-Dione,Fmnh2:Oxygen Oxidoreductase, EC 1.14.14.12
   3-HSA + O2 + FMNH2 => 3,4-Dihydroxy-9,10-secoandrosta-1,3,5(10)-triene-9,17-dione + H2O + FMN  (cytosol)
   Genes: cuh:BJN34_30950

glycerol degradation V
1. Phosphoenolpyruvate:glycerone phosphotransferase, EC 2.7.1.121
   Phosphoenolpyruvate + Glycerone => Glycerone-phosphate + Pyruvate  (cytosol)
   Genes: amyy:YIM_06495

Caprolactam degradation
1. epsilon-Caprolactone lactonohydrolase, EC 3.1.1.-, 3.1.1.17
   2-Oxepanone + H2O => 6-Hydroxyhexanoate + H+  (cytosol)
   Genes: lmoi:VV02_16325 or lmoi:VV02_08280

trehalose degradation I (low osmolarity)
1. R06113, EC 3.2.1.122, 3.2.1.93
   H2O + Trehalose 6-phosphate <=> beta-D-Glucose 6-phosphate + beta-D-Glucose  (cytosol)
   Genes: elp:P12B_c3817

superpathway of cytosolic glycolysis (plants), pyruvate dehydrogenase and TCA cycle
1. 2-Oxoglutarate dehydrogenase complex, EC 1.2.1.M9, 1.2.4.2, 1.8.1.4
   NAD + CoA + 2-Oxoglutarate <=> NADH + CO2 + Succinyl-CoA  (cytosol)
   Genes: our:CEQ07_02755 or our:CEQ07_02760 or our:CEQ07_06000 or our:CEQ07_02765

superpathway of seleno-compound metabolism
1. O3-Acetyl-L-serine acetate-lyase (adding hydrogen sulfide), EC 2.5.1.47
   O-Acetyl-L-serine + Selenide <=> Selenocysteine + Acetate  (cytosol)
   Genes: tsv:DSM104635_02756 or pfla:Pflav_073950

molybdenum cofactor biosynthesis
1. ATP:molybdopterin adenylyltransferase, EC 2.7.7.75
   Molybdopterin + ATP <=> 5'-O-{[({[(5aR,8R,9aR)-2-amino-4-oxo-6-sulfanyl-7-sulfido-3,5,5a,8,9a,10-hexahydro-4H-pyrano[3,2-g]pteridin-8-yl]methoxy}phosphinato)oxy]phosphinato}adenosine + PPi  (cytosol)
   Genes: rpne:NCTC8284_03738 or bbay:A4V04_07180 or our:CEQ07_05790
2. Adenylyl-Molybdopterin:Molybdate Molybdate Transferase (Amp-Forming), EC 2.10.1.1
   Molybdate + H+ + 5'-O-{[({[(5aR,8R,9aR)-2-amino-4-oxo-6-sulfanyl-7-sulfido-3,5,5a,8,9a,10-hexahydro-4H-pyrano[3,2-g]pteridin-8-yl]methoxy}phosphinato)oxy]phosphinato}adenosine <=> Mo-molybdopterin + H2O + AMP  (cytosol)
   Genes: ttp:E6P07_05175 or jaz:YQ44_04480 or our:CEQ07_05760 or aai:AARI_04680 or iva:Isova_2221

D-Arginine and D-ornithine metabolism
1. D-Arginine:2-oxoglutarate aminotransferase, EC 2.6.1.21
   D-Arginine + 2-Oxo acid <=> 2-Oxo-5-guanidinopentanoate + D-Amino acid  (cytosol)
   Genes: our:CEQ07_10165
2. D-Ornithine:2-oxoglutarate aminotransferase, EC 2.6.1.21
   D-Ornithine + 2-Oxo acid <=> 2-Oxo-5-aminovalerate + D-Amino acid  (cytosol)
   Genes: our:CEQ07_10165

superpathway of (Kdo)2-lipid A biosynthesis
1. D-Arabinose-5-Phosphate Aldose-Ketose-Isomerase, EC 5.3.1.13
   D-Ribulose5-phosphate <=> D-Arabinose5-phosphate  (cytosol)
   Genes: our:CEQ07_09835

D-Glutamine and D-glutamate metabolism
1. UDP-N-acetylmuramate:L-alanine ligase (ADP-forming), EC 6.3.2.8
   ATP + L-Alanine + UDP-MurNAc => UDP-N-acetylmuramoyl-L-alanine + ADP + Phosphate + H+  (cytosol)
   Genes: sti:Sthe_1991 or our:CEQ07_02270
2. UDP-N-acetylmuramoyl-L-alanine:D-glutamate ligase(ADP-forming), EC 6.3.2.9
   UDP-N-acetylmuramoyl-L-alanine + ATP + D-Glutamate => UDP-N-acetylmuramoyl-L-alanyl-D-glutamate + ADP + Phosphate + H+  (cytosol)
   Genes: our:CEQ07_02255

N-Glycan biosynthesis
1. GDPmannose:dolichyl-phosphate O-beta-D-mannosyltransferase, EC 2.4.1.83
   Dolichyl phosphate + H+ + GDP-mannose <=> Dolichyl phosphate D-mannose + GDP  (cytosol)
   Genes: mag:amb1082

enterobacterial common antigen biosynthesis
1. Udp-N-Acetyl-D-Glucosamine:Undecaprenyl-Phosphate N-Acetyl-D-Glucosamine Phosphotransferase, EC 2.7.8.33
   UDP-N-acetylglucosamine + Undecaprenylphosphate <=> Undecaprenyl diphospho N-acetyl-glucosamine + UMP  (cytosol)
   Genes: chae:CH06BL_39430 or gur:Gura_3046

pyruvate fermentation to acetate and lactate I
1. Pyruvate Dehydrogenase, EC 1.2.1.-, 1.2.1.M10, 1.2.4.1
   NAD + CoA + Pyruvate <=> NADH + CO2 + Acetyl-CoA  (cytosol)
   Genes: our:CEQ07_06010 or our:CEQ07_06005 or our:CEQ07_06000 or our:CEQ07_02765 or dor:Desor_4331

Galactose metabolism
1. 4-epimerase, EC 5.1.3.2
   UDP-glucose <=> UDP-galactose  (cytosol)
   Genes: afa:UZ73_07045 or our:CEQ07_06700
2. Sucrose Alpha-Glucohydrolase, EC 3.2.1.10, 3.2.1.20, 3.2.1.26
   Sucrose + H2O <=> D-Fructose + ALPHA-D-GLUCOSE  (cytosol)
   Genes: pagr:E2H98_01770

Biosynthesis of siderophore group nonribosomal peptides
1. Isochorismate pyruvate-hydrolase, EC 3.3.2.1
   Isochorismate + H2O <=> 2,3-Dihydroxy-2,3-dihydrobenzoate + Pyruvate  (cytosol)
   Genes: mmw:Mmwyl1_1633

Polycyclic aromatic hydrocarbon degradation
1. Phthalate,NADH:oxygen oxidoreductase (4,5-hydroxylating), EC 1.14.12.7
   Phthalate + NADH + O2 + H+ => Phthalate-4,5-cis-dihydrodiol + NAD  (cytosol)
   Genes: rot:FIV09_12210

Primary bile acid biosynthesis
1. 3alpha,7alpha-dihydroxy-5beta-cholestanoyl-CoA 25-epimerase, EC 5.1.99.4
   (25R)-3alpha,7alpha-Dihydroxy-5beta-cholestanoyl-CoA <=> (25S)-3alpha,7alpha-Dihydroxy-5beta-cholestanoyl-CoA  (cytosol)
   Genes: our:CEQ07_00270 or rmg:Rhom172_0675
2. 3alpha,7alpha,12alpha-trihydroxy-5beta-cholestan-26-oyl-CoA25-epimerase, EC 5.1.99.4
   (25R)-3alpha,7alpha,12alpha-Trihydroxy-5beta-cholestan-26-oyl-CoA <=> (25S)-3alpha,7alpha,12alpha-Trihydroxy-5beta-cholestan-26-oyl-CoA  (cytosol)
   Genes: our:CEQ07_00270 or rmg:Rhom172_0675

Kdo transfer to lipid IVA III (Chlamydia)
1. Cmp-3-Deoxy-D-Manno-Oct-2-Ulosonate:(Kdo)2-Lipid Iva 3-Deoxy-D-Manno-Oct-2-Ulosonate Transferase [(2->8) Glycosidic Bond-Forming], EC 2.4.99.14
   CMP-KDO + kdo2-lipid iva <=> Kdo3-lipid IVA + CMP + H+  (cytosol)
   Genes: hhl:Halha_2401 or our:CEQ07_10190

Styrene degradation
1. Acrylamidase, EC 3.5.1.4
   Acrylamide + H2O => Acrylate + NH3  (cytosol)
   Genes: lagg:B0E33_10030 or vei:Veis_0353
2. NIT2 (NITRILASE 2), EC 3.5.5.1
   NH3 + PACT => Benzyl cyanide + 2 H2O + H+  (cytosol)
   Genes: ais:BUW96_04600

Zeatin biosynthesis
1. delta2-isopentenyl-diphosphate:tRNA isopentenyltransferase, EC 2.5.1.75
   DMAPP + tRNA <=> tRNA containing 6-isopentenyladenosine + PPi  (cytosol)
   Genes: our:CEQ07_03135

sulfide oxidation III (persulfide dioxygenase)
1. S-sulfanylglutathione:oxygen oxidoreductase, EC 1.13.11.18
   S-Sulfanylglutathione + H2O + O2 => GSH + H+ + Sulfite  (cytosol)
   Genes: htr:EPV75_05195

base-degraded thiamine salvage
1. 4-amino-5-aminomethyl-2-methylpyrimidine aminohydrolase, EC 3.5.99.2
   NH3 + Toxopyrimidine => (4-amino-2-methylpyrimidin-5-yl)methanaminium + H2O + H+  (cytosol)
   Genes: our:CEQ07_02075

beta-alanine biosynthesis II
1. Propionate--Coa Ligase, EC 6.2.1.1, 6.2.1.17
   ATP + CoA + Propionate => PPi + AMP + H+ + Propionyl-CoA  (cytosol)
   Genes: our:CEQ07_07060

Nitrotoluene degradation
1. rxn07824, EC 1.12.99.6, 1.2.7.1, 1.2.99.2
   2,4-Diamino-6-nitrotoluene <=> 2,4-Diamino-6-hydroxylaminotoluene  (cytosol)
   Genes: mmx:MmarC6_1172

Biosynthesis of type II polyketide products
1. rxn04545
   Tetracenomycin B2 => Tetracenomycin B3  (cytosol)
   Genes: sgu:SGLAU_26330
2. S-Adenosyl-L-Methionine:Tetracenomycin-E O-Methyltransferase, EC 2.1.1.-
   Tetracenomycin A2 => Tetracenomycin E  (cytosol)
   Genes: sgu:SGLAU_26330

archaetidylserine and archaetidylethanolamine biosynthesis
1. rxn46348_c, EC 1.3.1.101
   8 NAD(P)+ + (2S)-2,3-bis{[(3R,7R,11R)-3,7,11,15-tetramethylhexadecyl]oxy}propyl phosphate <=> 2,3-Bis-O-(geranylgeranyl)glycerol 1-phosphate + 8 NADH-P-OR-NOP + 8 H+  (cytosol)
2. rxn45744_c
   16 Oxidized-ferredoxins + (2S)-2,3-bis{[(3R,7R,11R)-3,7,11,15-tetramethylhexadecyl]oxy}propyl phosphate <=> 16 H+ + 2,3-Bis-O-(geranylgeranyl)glycerol 1-phosphate + 16 Reduced-ferredoxins  (cytosol)

superpathway of coenzyme A biosynthesis III (mammals)
1. type III pantothenate kinase, EC 2.7.1.33
   ADP + H+ => ATP + PAN  (cytosol)

pyridoxal 5'-phosphate biosynthesis II
1. Pyridoxal 5'-Phosphate Synthase (Glutamine Hydrolyzing), EC 4.3.3.6
   L-Glutamine + ribose-5-phosphate + Glyceraldehyde3-phosphate => 3 H2O + Phosphate + Pyridoxal phosphate + L-Glutamate + H+  (cytosol)

superpathway of fatty acid biosynthesis initiation (E. coli)
1. rxn46596_c, EC 2.3.1.39
   Malonyl-CoA + ACP <=> CoA  (cytosol)

L-lysine degradation XI (mammalian)
1. L-Alpha-Aminoadipate Delta-Semialdehyde:Nad+ Oxidoreductase, EC 1.2.1.31
   Allysine + H2O + NAD(P)+ <=> 2 H+ + L-2-Aminoadipate + NADH-P-OR-NOP  (cytosol)

Tropane, piperidine and pyridine alkaloid biosynthesis
1. L-Lysine:NAD+ 6-oxidoreductase (deaminating), EC 1.4.1.18
   H2O + NAD + L-Lysine <=> Allysine + NADH + NH3 + H+  (cytosol)